Glutathione metabolism in Helicobacter pylori UM037
Subsystem of 1321939.6 (emmamglass/PATHGENN), a genome-scale metabolic model of Helicobacter pylori UM037. It holds 9 reactions and 7 genes.
The model file names no subsystems; reactions are grouped by the subsystem or pathway that their identifiers have in BiGG, VMH, KEGG or MetaCyc, so a group may be only a fragment of its pathway.
Gene identifiers with a prefix, such as hpyi:K750_00050, appear to be sequence matches in KEGG and can belong to other species.

- NADP + Isocitrate => NADPH + CO2 + 2-Oxoglutarate in the cytosol. Isocitrate Dehydrogenase (Nadp+) (EC 1.1.1.42), encoded by hpyi:K750_00050 or hpy:HP0027 or hpj:jhp_0023.
- R-S-Glutathione + H2O <=> R-S-Cysteinylglycine + L-Glutamate in the cytosol. (5-Glutamyl)-peptide:amino-acid 5-glutamyltransferase (EC 2.3.2.2), encoded by hpyi:K750_02855.
- H2O + GSH <=> L-Glutamate + Cys-Gly in the cytosol. Glutathione Gamma-Glutamylaminopeptidase (EC 2.3.2.2, 3.4.19.13), encoded by hpyi:K750_02855.
- Cys-Gly + H2O <=> Glycine + L-Cysteine in the cytosol. L-cysteinylglycine dipeptidase (EC 3.4.11.1, 3.4.11.2, 3.4.11.23), encoded by hpyi:K750_05130.
- R-S-Cysteinylglycine + H2O <=> R-S-Alanine + Glycine in the cytosol. Cytosol Aminopeptidase (EC 3.4.11.1, 3.4.11.2, 3.4.11.23), encoded by hpyi:K750_05130.
- GSH + L-Amino acid <=> (5-L-Glutamyl)-L-amino acid + Cys-Gly in the cytosol. Glutathione:L-Amino-Acid 5-Glutamyltransferase (EC 2.3.2.2), encoded by hpyi:K750_02855.
- Cadaverine + S-Adenosylmethioninamine <=> Aminopropylcadaverine + H+ + 5-Methylthioadenosine in the cytosol. S-adenosylmethioninamine:cadaverine 3-aminopropyltransferase (EC 2.5.1.16), encoded by hpyi:K750_04775.
- ATP + GSH + Spermidine => Glutathionylspermidine + ADP + Phosphate + H+ in the cytosol. gamma-L-Glutamyl-L-cysteinyl-glycine:spermidine ligase (ADP-forming) (EC 6.3.1.8, 6.3.1.9), encoded by zal:AZF00_15680.
- H2O + Glutathionylspermidine <=> GSH + Spermidine in the cytosol. gamma-L-Glutamyl-L-cysteinyl-glycine:spermidine amidase (EC 3.5.1.-, 3.5.1.78), encoded by zal:AZF00_15680.